Path2Models BMID000000142655: Lysine biosynthesis
Organism: Bacillus amyloliquefaciens subsp. plantarum YAU B9601-Y2
18 reactions and 18 genes.
The model assigns no subsystems; reactions are grouped by the KEGG pathway of their KEGG reaction, so a group may be only a fragment of its pathway. Arrows are two-way because the pipeline did not curate directions.

reaction | equation | compartment | EC | gene rule | PMID
MNXR861_i: ATP:L-aspartate 4-phosphotransferase | ATP + L-aspartate(1-) <=> 4-phosphonato-L-aspartic acid(2-) + ADP | intracellular | 2.7.2.4 | BANAU_0340 or BANAU_1630 or BANAU_2768 | -
MNXR832_i: L-Aspartate-4-semialdehyde:NADP+ oxidoreductase (phosphorylating) | H(+) + 4-phosphonato-L-aspartic acid(2-) + NADPH <=> L-aspartate 4-semialdehyde + NADP(+) + phosphate | intracellular | 1.2.1.11 | BANAU_1629 | -
MNXR3044_i: L-Homoserine:NAD+ oxidoreductase | H(+) + NADH(2-) + L-aspartate 4-semialdehyde <=> L-homoserine zwitterion + NAD(+) | intracellular | 1.1.1.3 | BANAU_3126 | -
MNXR3045_i: L-homoserine:NADP+ oxidoreductase | H(+) + L-aspartate 4-semialdehyde + NADPH <=> L-homoserine zwitterion + NADP(+) | intracellular | 1.1.1.3 | BANAU_3126 | -
MNXR1556_i: 2,3,4,5-Tetrahydrodipicolinate:NADP+ oxidoreductase | H(+) + NADPH + (S)-2,3-dihydrodipicolinate <=> (S)-2,3,4,5-tetrahydrodipicolinate(2-) + NADP(+) | intracellular | 1.3.1.26 | BANAU_2215 | -
MNXR19007_i: LysW-gamma-L-alpha-aminoadipate 6-semialdehyde:NADP+ 6-oxidoreductase (phosphorylating) | H(+) + LysW-gamma-L-alpha-aminoadipyl 6-phosphate + NADPH <=> 2 H(+) + LysW-gamma-L-alpha-aminoadipate 6-semialdehyde + NADP(+) + phosphate | intracellular | 1.2.1.- | BANAU_3719 | -
MNXR15595_i: 2,3,4,5-Tetrahydrodipicolinate:NAD+ oxidoreductase | H(+) + NADH(2-) + (S)-2,3-dihydrodipicolinate <=> (S)-2,3,4,5-tetrahydrodipicolinate(2-) + NAD(+) | intracellular | 1.3.1.26 | BANAU_2215 | -
MNXR7835_i: Acetyl-CoA:L-2,3,4,5-tetrahydrodipicolinate N2-acetyltransferase | H2O + acetyl-CoA(4-) + (S)-2,3,4,5-tetrahydrodipicolinate(2-) <=> CoA + (S)-2-acetamido-6-oxopimelate(2-) | intracellular | 2.3.1.89 | BANAU_1331 | -
MNXR36038_i: R04467 | (S)-2-acetamido-6-oxopimelate(2-) + L-glutamate <=> N-acetyl-LL-2,6-diaminopimelate(1-) + 2-oxoglutarate | intracellular | 2.6.1.- | BANAU_1313 | -
MNXR30562_i: L-2-aminoadipate:2-oxoglutarate aminotransferase | 2-oxoglutarate + L-2-aminoadipate <=> 2-oxoadipate(2-) + L-glutamate | intracellular | 2.6.1.39 | BANAU_3322 | -
MNXR6536_i: N6-Acetyl-LL-2,6-diaminoheptanedioate amidohydrolase | acetate + (2S,6S)-2,6-diaminopimelic acid dizwitterion <=> N-acetyl-LL-2,6-diaminopimelate(1-) + H2O | intracellular | 3.5.1.47 | BANAU_1332 | -
MNXR61396_i: L-aspartate-4-semialdehyde hydro-lyase [adding pyruvate and cyclizing; (2S,4S)-4-hydroxy-2,3,4,5-tetrahydrodipicolinate-forming] | pyruvate + L-aspartate 4-semialdehyde <=> H(+) + H2O + (4S)-4-hydroxy-2,3,4,5-tetrahydro-(2S)-dipicolinate | intracellular | 4.3.3.-, 4.3.3.7 | BANAU_1631 | -
MNXR5251_i: UDP-N-acetylmuramoyl-L-alanyl-D-glutamyl-meso-2,6-diaminoheptanedioate:D-alanyl-D-alanine ligase(ADP-forming) | H(+) + UDP-N-acetylmuramoyl-L-alanyl-D-glutamyl-6-carboxy-L-lysyl-D-alanyl-D-alanine + ADP + phosphate <=> UDP-N-acetylmuramoyl-L-alanyl-D-gamma-glutamyl-meso-2,6-diaminoheptanedioate(4-) + ATP + D-alanyl-D-alanine | intracellular | 6.3.2.10, 6.3.2.15 | BANAU_0421 | -
MNXR5186_i: UDP-N-acetylmuramoyl-L-alanyl-D-glutamate:(L)-meso-2,6-diaminoheptanedioate gamma-ligase (ADP-forming) | H(+) + UDP-N-acetylmuramoyl-L-alanyl-D-gamma-glutamyl-meso-2,6-diaminoheptanedioate(4-) + ADP + phosphate <=> ATP + meso-2,6-diaminopimelic acid dizwitterion + UDP-N-acetylmuramoyl-L-alanyl-D-glutamate(4-) | intracellular | 6.3.2.13 | BANAU_1472 | -
MNXR1432_i: LL-2,6-Diaminoheptanedioate 2-epimerase | (2S,6S)-2,6-diaminopimelic acid dizwitterion <=> meso-2,6-diaminopimelic acid dizwitterion | intracellular | 5.1.1.7 | BANAU_3117 | -
MNXR1430_i: meso-2,6-diaminoheptanedioate carboxy-lyase (L-lysine-forming) | H(+) + meso-2,6-diaminopimelic acid dizwitterion <=> CO(2) + L-lysinium(1+) | intracellular | 4.1.1.20 | BANAU_2299 | -
MNXR4792_i: N-Succinyl-LL-2,6-diaminoheptanedioate amidohydrolase | succinate(2-) + (2S,6S)-2,6-diaminopimelic acid dizwitterion <=> N-(3-carboxylatopropionyl)-LL-2,6-diaminopimelate(2-) + H2O | intracellular | 3.5.1.18 | BANAU_2924 | -
MNXR3441_i: 2-Hydroxybutane-1,2,4-tricarboxylate hydro-lyase | H2O + but-1-ene-1,2,4-tricarboxylate <=> (2R)-homocitrate | intracellular | 4.2.1.114, 4.2.1.36, 4.2.1.79 | BANAU_1906 | -

Genes: BANAU_0340, BANAU_1630, BANAU_2768, BANAU_1629, BANAU_3126, BANAU_0421, BANAU_1631, BANAU_2215, BANAU_1331, BANAU_1313, BANAU_1332, BANAU_2924, BANAU_3117, BANAU_2299, BANAU_3322, BANAU_1472, BANAU_1906, BANAU_3719